A KEGG organism pathway
Organism: Burkholderia sp. FERM BP-3421 (Prokaryotes > Bacteria > Betaproteobacteria > Burkholderia)
Derived from the reference map by orthology, which does not show that the pathway is active here.
Only part of this genome's gene assignments is listed here.

Reaction sequence 1 (genes listed for only part of it)
Step 1: D-Glucose 1-phosphate => dTDP-glucose. Reaction R02328.
Step 2: dTDP-glucose => dTDP-4-oxo-6-deoxy-D-glucose. dTDP-glucose <=> dTDP-4-oxo-6-deoxy-D-glucose + H2O (R06513, EC 4.2.1.46). Catalysed by dTDP-glucose 4,6-dehydratase: rfbB (Bsp3421_003248), rfbB (Bsp3421_005500).
Step 3: dTDP-4-oxo-6-deoxy-D-glucose => dTDP-4-dehydro-beta-L-rhamnose. Reaction R06514.
Step 4: dTDP-4-dehydro-beta-L-rhamnose => dTDP-L-rhamnose. dTDP-L-rhamnose + NADP+ <=> dTDP-4-dehydro-beta-L-rhamnose + NADPH + H+ (R02777, EC 1.1.1.133). Catalysed by dTDP-4-dehydrorhamnose reductase: rfbD (Bsp3421_003249).

Further reactions
- D-Glucose 1-phosphate <=> D-Glucose 6-phosphate (R08639, EC 5.4.2.2). Catalysed by phosphoglucomutase: pgm (Bsp3421_000224).
- D-Glucose => D-Glucose 6-phosphate. ATP + D-Glucose <=> ADP + D-Glucose 6-phosphate (R00299, EC 2.7.1.2). Catalysed by glucokinase: Bsp3421_003355.

This pathway is Streptomycin biosynthesis - Burkholderia sp. FERM BP-3421.
KEGG pathway burf00521
Class: Metabolism > Biosynthesis of other secondary metabolites

Modules complete in this genome
- dTDP-L-Rha biosynthesis, Glc-1P => dTDP-L-Rha (M00793)
